A KEGG organism pathway
Organism: Brachyspira hyodysenteriae ATCC 27164 (Prokaryotes > Bacteria > Spirochaetota > Brachyspira)
Derived from the reference map by orthology, which does not show that the pathway is active here.

Reaction sequence 1 (genes listed for only part of it):
(1) AMP => IMP. Reaction R00181. No gene is listed for this step.
(2) IMP => Inosine. IMP + H2O <=> Inosine + Orthophosphate (R01126, EC 3.1.3.5). Catalysed by 5'-nucleotidase: BHYOB78_10935; 5'-nucleotidase: BHYOB78_01685; 5'-nucleotidase / UDP-sugar diphosphatase: BHYOB78_03190, BHYOB78_04340.
(3) From the substrate of step 1: AMP => Adenosine. AMP + H2O <=> Adenosine + Orthophosphate (R00183, EC 3.1.3.5). Catalysed by 5'-nucleotidase: BHYOB78_10935; 5'-nucleotidase: BHYOB78_01685; 5'-nucleotidase / UDP-sugar diphosphatase: BHYOB78_03190, BHYOB78_04340.
(4) Adenosine => Inosine. Adenosine + H2O <=> Inosine + Ammonia (R01560, EC 3.5.4.4). Catalysed by purine-nucleoside/S-methyl-5'-thioadenosine phosphorylase / adenosine deaminase: BHYOB78_10830.
(5) Inosine <=> Hypoxanthine. Inosine + Orthophosphate <=> Hypoxanthine + alpha-D-Ribose 1-phosphate (R01863, EC 2.4.2.1). Catalysed by purine-nucleoside phosphorylase: BHYOB78_00115; purine-nucleoside/S-methyl-5'-thioadenosine phosphorylase / adenosine deaminase: BHYOB78_10830.
(6) Hypoxanthine => Xanthine. Hypoxanthine + NAD+ + H2O <=> Xanthine + NADH + H+ (R01768, EC 1.17.1.4). Catalysed by xanthine dehydrogenase FAD-binding subunit: BHYOB78_02685.
(7) Xanthine => Urate. Xanthine + NAD+ + H2O <=> Urate + NADH + H+ (R02103, EC 1.17.1.4). Catalysed by xanthine dehydrogenase FAD-binding subunit: BHYOB78_02685.

Reaction sequence 2 (genes listed for only part of it):
(1) IMP => Xanthosine 5'-phosphate. IMP + NAD+ + H2O <=> Xanthosine 5'-phosphate + NADH + H+ (R01130, EC 1.1.1.205). Catalysed by IMP dehydrogenase: BHYOB78_05115.
(2) Xanthosine 5'-phosphate => GMP. ATP + Xanthosine 5'-phosphate + Ammonia <=> AMP + Diphosphate + GMP (R01230, EC 6.3.5.2). Catalysed by GMP synthase (glutamine-hydrolysing): BHYOB78_03375. Alternatively: ATP + Xanthosine 5'-phosphate + L-Glutamine + H2O <=> AMP + Diphosphate + GMP + L-Glutamate (R01231, EC 6.3.5.2). Catalysed by GMP synthase (glutamine-hydrolysing): BHYOB78_03375.
(3) GMP <=> GDP. ATP + GMP <=> ADP + GDP (R00332, EC 2.7.4.8). Catalysed by guanylate kinase: BHYOB78_12860.
(4) GDP <=> GTP. Reaction R00330. No gene is listed for this step.

Reaction sequence 3 (genes listed for only part of it):
(1) ADP => dADP. dADP + Thioredoxin disulfide + H2O <=> Thioredoxin + ADP (R02017, EC 1.17.4.1). Catalysed by ribonucleoside-diphosphate reductase alpha chain: BHYOB78_00505; ribonucleoside-diphosphate reductase beta chain: BHYOB78_00510.
(2) dADP <=> dATP. Reaction R01137. No gene is listed for this step.
(3) New starting compound: GDP => dGDP. dGDP + Thioredoxin disulfide + H2O <=> GDP + Thioredoxin (R02019, EC 1.17.4.1). Catalysed by ribonucleoside-diphosphate reductase alpha chain: BHYOB78_00505; ribonucleoside-diphosphate reductase beta chain: BHYOB78_00510.
(4) dGDP <=> dGTP. Reaction R01857. No gene is listed for this step.
(5) New starting compound: CDP => dCDP. dCDP + Thioredoxin disulfide + H2O <=> Thioredoxin + CDP (R02024, EC 1.17.4.1). Catalysed by ribonucleoside-diphosphate reductase alpha chain: BHYOB78_00505; ribonucleoside-diphosphate reductase beta chain: BHYOB78_00510.
(6) dCDP <=> dCTP. Reaction R02326. No gene is listed for this step.
(7) New starting compound: UDP <=> dUDP. dUDP + Thioredoxin disulfide + H2O <=> Thioredoxin + UDP (R02018, EC 1.17.4.1). Catalysed by ribonucleoside-diphosphate reductase alpha chain: BHYOB78_00505; ribonucleoside-diphosphate reductase beta chain: BHYOB78_00510.
(8) dUDP <=> dUTP. Reaction R02331. No gene is listed for this step.

Reaction sequence 4 (genes listed for only part of it):
(1) UDP <=> dUDP. Reaction R02018 (BHYOB78_00505, BHYOB78_00510), as in step 7 of reaction sequence 3.
(2) dUDP <=> dUTP. Reaction R02331. No gene is listed for this step.
(3) dUTP => dUMP. dUTP + H2O <=> dUMP + Diphosphate (R02100, EC 3.6.1.23). Catalysed by dUTP diphosphatase: BHYOB78_00895.
(4) dUMP => dTMP. dUMP + 5,10-Methylenetetrahydrofolate <=> Dihydrofolate + dTMP (R02101, EC 2.1.1.45). Catalysed by thymidylate synthase: BHYOB78_02120.
(5) dTMP => dTDP. ATP + dTMP <=> ADP + dTDP (R02094, EC 2.7.4.9). Catalysed by dTMP kinase: BHYOB78_07880.
(6) dTDP <=> dTTP. Reaction R02093. No gene is listed for this step.

Reaction sequence 5 (genes listed for only part of it):
(1) IMP => N6-(1,2-Dicarboxyethyl)-AMP. GTP + IMP + L-Aspartate <=> GDP + Orthophosphate + N6-(1,2-Dicarboxyethyl)-AMP (R01135, EC 6.3.4.4). Catalysed by adenylosuccinate synthase: BHYOB78_07015.
(2) N6-(1,2-Dicarboxyethyl)-AMP => AMP. N6-(1,2-Dicarboxyethyl)-AMP <=> Fumarate + AMP (R01083, EC 4.3.2.2). Catalysed by adenylosuccinate lyase: BHYOB78_00610.
(3) AMP <=> ADP. ATP + AMP <=> 2 ADP (R00127, EC 2.7.4.3). Catalysed by adenylate kinase: BHYOB78_11260.
(4) ADP <=> ATP. Reaction R00331. No gene is listed for this step.

Reaction sequence 6 (genes listed for only part of it):
(1) UMP <=> UDP. ATP + UMP <=> ADP + UDP (R00158, EC 2.7.4.22). Catalysed by uridylate kinase: BHYOB78_02050.
(2) UDP <=> UTP. Reaction R00156. No gene is listed for this step.
(3) UTP => CTP. ATP + UTP + Ammonia <=> ADP + Orthophosphate + CTP (R00571, EC 6.3.4.2). Catalysed by CTP synthase: BHYOB78_11510. Alternatively: ATP + UTP + L-Glutamine + H2O <=> ADP + Orthophosphate + CTP + L-Glutamate (R00573, EC 6.3.4.2). Catalysed by CTP synthase: BHYOB78_11510.
(4) CTP <=> CDP. Reaction R00570. No gene is listed for this step.

Reaction sequence 7 (genes listed for only part of it):
(1) GMP => Guanosine. GMP + H2O <=> Guanosine + Orthophosphate (R01227, EC 3.1.3.5). Catalysed by 5'-nucleotidase: BHYOB78_10935; 5'-nucleotidase: BHYOB78_01685; 5'-nucleotidase / UDP-sugar diphosphatase: BHYOB78_03190, BHYOB78_04340.
(2) Guanosine <=> Guanine. Guanosine + Orthophosphate <=> Guanine + alpha-D-Ribose 1-phosphate (R02147, EC 2.4.2.1). Catalysed by purine-nucleoside phosphorylase: BHYOB78_00115; purine-nucleoside/S-methyl-5'-thioadenosine phosphorylase / adenosine deaminase: BHYOB78_10830.
(3) Guanine => Xanthine. Reaction R01676. No gene is listed for this step.
(4) Xanthine => Urate. Reaction R02103 (BHYOB78_02685), as in step 7 of reaction sequence 1.

Further reactions:
- Adenine <=> AMP. AMP + Diphosphate <=> Adenine + 5-Phospho-alpha-D-ribose 1-diphosphate (R00190, EC 2.4.2.7). Catalysed by adenine phosphoribosyltransferase: BHYOB78_05865.
- Adenine => Hypoxanthine. Adenine + H2O <=> Hypoxanthine + Ammonia (R01244, EC 3.5.4.2). Catalysed by adenine deaminase: BHYOB78_07565.
- Hypoxanthine => IMP. IMP + Diphosphate <=> Hypoxanthine + 5-Phospho-alpha-D-ribose 1-diphosphate (R01132, EC 2.4.2.8). Catalysed by hypoxanthine phosphoribosyltransferase: BHYOB78_06595.
- dGTP => Deoxyguanosine. dGTP + H2O <=> Deoxyguanosine + Triphosphate (R01856, EC 3.1.5.1). Catalysed by dGTPase: BHYOB78_10335.
- dGMP => Deoxyguanosine. dGMP + H2O <=> Deoxyguanosine + Orthophosphate (R01968, EC 3.1.3.5). Catalysed by 5'-nucleotidase: BHYOB78_10935; 5'-nucleotidase: BHYOB78_01685; 5'-nucleotidase / UDP-sugar diphosphatase: BHYOB78_03190, BHYOB78_04340.
- Deoxyguanosine <=> Guanine. Deoxyguanosine + Orthophosphate <=> Guanine + 2-Deoxy-D-ribose 1-phosphate (R01969, EC 2.4.2.1). Catalysed by purine-nucleoside phosphorylase: BHYOB78_00115.
- Guanine => GMP. GMP + Diphosphate <=> Guanine + 5-Phospho-alpha-D-ribose 1-diphosphate (R01229, EC 2.4.2.8). Catalysed by hypoxanthine phosphoribosyltransferase: BHYOB78_06595.
- dGMP <=> dGDP. ATP + dGMP <=> ADP + dGDP (R02090, EC 2.7.4.8). Catalysed by guanylate kinase: BHYOB78_12860.
- Uracil => UMP. UMP + Diphosphate <=> Uracil + 5-Phospho-alpha-D-ribose 1-diphosphate (R00966, EC 2.4.2.9). Catalysed by pyrimidine operon attenuation protein / uracil phosphoribosyltransferase: BHYOB78_09095.
- UMP => Uridine. UMP + H2O <=> Uridine + Orthophosphate (R00963, EC 3.1.3.5). Catalysed by 5'-nucleotidase: BHYOB78_10935; 5'-nucleotidase: BHYOB78_01685; 5'-nucleotidase / UDP-sugar diphosphatase: BHYOB78_03190, BHYOB78_04340.
- Uridine <=> Uracil. Uridine + Orthophosphate <=> Uracil + alpha-D-Ribose 1-phosphate (R01876, EC 2.4.2.3). Catalysed by uridine phosphorylase: BHYOB78_08340, BHYOB78_08345.
- CMP => Cytidine. CMP + H2O <=> Cytidine + Orthophosphate (R00511, EC 3.1.3.5). Catalysed by 5'-nucleotidase: BHYOB78_10935; 5'-nucleotidase: BHYOB78_01685; 5'-nucleotidase / UDP-sugar diphosphatase: BHYOB78_03190, BHYOB78_04340.
- CMP <=> CDP. ATP + CMP <=> ADP + CDP (R00512, EC 2.7.4.25). Catalysed by CMP/dCMP kinase: BHYOB78_11900.
- dUMP => dUDP. ATP + dUMP <=> ADP + dUDP (R02098, EC 2.7.4.9). Catalysed by dTMP kinase: BHYOB78_07880.
- dUMP => Deoxyuridine. dUMP + H2O <=> Deoxyuridine + Orthophosphate (R02102, EC 3.1.3.5). Catalysed by 5'-nucleotidase: BHYOB78_10935; 5'-nucleotidase: BHYOB78_01685; 5'-nucleotidase / UDP-sugar diphosphatase: BHYOB78_03190, BHYOB78_04340.
- Deoxyuridine => dUMP. ATP + Deoxyuridine <=> ADP + dUMP (R02099, EC 2.7.1.21). Catalysed by thymidine kinase: BHYOB78_06810.
- dCMP => Deoxycytidine. dCMP + H2O <=> Deoxycytidine + Orthophosphate (R01664, EC 3.1.3.5). Catalysed by 5'-nucleotidase: BHYOB78_10935; 5'-nucleotidase: BHYOB78_01685; 5'-nucleotidase / UDP-sugar diphosphatase: BHYOB78_03190, BHYOB78_04340.
- dCMP <=> dCDP. ATP + dCMP <=> ADP + dCDP (R01665, EC 2.7.4.25). Catalysed by CMP/dCMP kinase: BHYOB78_11900.
- dCTP => dUTP. dCTP + H2O <=> dUTP + Ammonia (R02325, EC 3.5.4.13). Catalysed by dCTP deaminase: BHYOB78_10385.
- dTMP => Thymidine. dTMP + H2O <=> Thymidine + Orthophosphate (R01569, EC 3.1.3.5). Catalysed by 5'-nucleotidase: BHYOB78_10935; 5'-nucleotidase: BHYOB78_01685; 5'-nucleotidase / UDP-sugar diphosphatase: BHYOB78_03190, BHYOB78_04340.
- Thymidine => dTMP. ATP + Thymidine <=> ADP + dTMP (R01567, EC 2.7.1.21). Catalysed by thymidine kinase: BHYOB78_06810.
- dTTP => dTMP. dTTP + H2O <=> dTMP + Diphosphate (R11323, EC 3.6.1.9). Catalysed by nucleoside triphosphate diphosphatase: BHYOB78_04495.
- Adenosine <=> Adenine. Adenosine + Orthophosphate <=> Adenine + alpha-D-Ribose 1-phosphate (R01561, EC 2.4.2.1). Catalysed by purine-nucleoside phosphorylase: BHYOB78_00115; purine-nucleoside/S-methyl-5'-thioadenosine phosphorylase / adenosine deaminase: BHYOB78_10830.
- Xanthine => Xanthosine 5'-phosphate. Xanthosine 5'-phosphate + Diphosphate <=> Xanthine + 5-Phospho-alpha-D-ribose 1-diphosphate (R02142, EC 2.4.2.8). Catalysed by hypoxanthine phosphoribosyltransferase: BHYOB78_06595.
- Xanthosine 5'-phosphate => Xanthosine. Xanthosine 5'-phosphate + H2O <=> Xanthosine + Orthophosphate (R02719, EC 3.1.3.5). Catalysed by 5'-nucleotidase: BHYOB78_10935; 5'-nucleotidase: BHYOB78_01685; 5'-nucleotidase / UDP-sugar diphosphatase: BHYOB78_03190, BHYOB78_04340.
- Xanthosine <=> Xanthine. Xanthosine + Orthophosphate <=> Xanthine + alpha-D-Ribose 1-phosphate (R02297, EC 2.4.2.1). Catalysed by purine-nucleoside phosphorylase: BHYOB78_00115.
- ATP => AMP. ATP + H2O <=> AMP + Diphosphate (R00087, EC 3.6.1.9). Catalysed by nucleoside triphosphate diphosphatase: BHYOB78_04495.
- GTP => GMP. GTP + H2O <=> GMP + Diphosphate (R00426, EC 3.6.1.9). Catalysed by nucleoside triphosphate diphosphatase: BHYOB78_04495.
- UTP => UMP. UTP + H2O <=> UMP + Diphosphate (R00662, EC 3.6.1.9). Catalysed by nucleoside triphosphate diphosphatase: BHYOB78_04495.
- CTP => CMP. CTP + H2O <=> CMP + Diphosphate (R00515, EC 3.6.1.9). Catalysed by nucleoside triphosphate diphosphatase: BHYOB78_04495.
- XTP => Xanthosine 5'-phosphate. XTP + H2O <=> Xanthosine 5'-phosphate + Diphosphate (R02720, EC 3.6.1.66). Catalysed by XTP/dITP diphosphohydrolase: BHYOB78_04260.
- dITP => 2'-Deoxyinosine 5'-phosphate. dITP + H2O <=> 2'-Deoxyinosine 5'-phosphate + Diphosphate (R03531, EC 3.6.1.66). Catalysed by XTP/dITP diphosphohydrolase: BHYOB78_04260.
- 2'-Deoxyinosine 5'-phosphate => Deoxyinosine. 2'-Deoxyinosine 5'-phosphate + H2O <=> Deoxyinosine + Orthophosphate (R12958, EC 3.1.3.5). Catalysed by 5'-nucleotidase: BHYOB78_10935; 5'-nucleotidase: BHYOB78_01685; 5'-nucleotidase / UDP-sugar diphosphatase: BHYOB78_03190, BHYOB78_04340.
- Deoxyinosine <=> Hypoxanthine. Deoxyinosine + Orthophosphate <=> Hypoxanthine + 2-Deoxy-D-ribose 1-phosphate (R02748, EC 2.4.2.1). Catalysed by purine-nucleoside phosphorylase: BHYOB78_00115.
- dAMP <=> dADP. ATP + dAMP <=> ADP + dADP (R01547, EC 2.7.4.3). Catalysed by adenylate kinase: BHYOB78_11260.
- dAMP => Deoxyadenosine. dAMP + H2O <=> Deoxyadenosine + Orthophosphate (R02088, EC 3.1.3.5). Catalysed by 5'-nucleotidase: BHYOB78_10935; 5'-nucleotidase: BHYOB78_01685; 5'-nucleotidase / UDP-sugar diphosphatase: BHYOB78_03190, BHYOB78_04340.
- Deoxyadenosine <=> Adenine. Deoxyadenosine + Orthophosphate <=> Adenine + 2-Deoxy-D-ribose 1-phosphate (R02557, EC 2.4.2.1). Catalysed by purine-nucleoside phosphorylase: BHYOB78_00115.

This pathway is Nucleotide metabolism - Brachyspira hyodysenteriae ATCC 27164.
KEGG pathway bhd01232
Class: Pathway map
